Ralstonia solanacearum (kerima01/FluxAnalysis_Ralstonia): Oxidative phosphorylation
Organism: Ralstonia solanacearum
13 reactions and 79 genes.

reaction | equation | compartment | EC | gene rule | PMID
FDR: ferredoxin reductase NADPH | 2 ferredoxin oxidized 2 4Fe 4S + Nicotinamide adenine dinucleotide phosphate reduced -> NADP+ + proton H + 2 ferredoxin reduced 2 4Fe 4S | cytoplasm | - | (RSc1305 and RSc0391) or (RSc1305 and RSc0329) or (RSc1114 and RSc1305) or (RSp0807 and RSc1305) or (RSc1305 and RSc1025) | -
CYTCO_4pp: cytochrome c oxidase 4 protons periplasm | Dioxygen [cytoplasm] + 4 Ferrocytochrome_c [cytoplasm] + 8 proton H [cytoplasm] -> 2 H2O [cytoplasm] + 4 proton H [periplasm] + 4 Ferricytochrome_c [cytoplasm] | several | - | (RSp1567 and RSp1568 and RSp1566 and RSp1564 and RSp1565) or (RSc0365 and RSc0363 and RSc0369 and RSc0372 and RSc0367 and RSc0371 and RSc0362) | -
CYO1bc1: cytochrome c reductase ubiquinol 2 protons | Ubiquinol_8 [cytoplasm] + 2 Ferricytochrome_c [cytoplasm] -> 2 proton H [periplasm] + 2 Ferrocytochrome_c [cytoplasm] + Ubiquinone_8 [cytoplasm] | several | - | RSc2927 and RSc2929 and RSc2928 | -
CYOCBB3_2pp: cytochrome oxidase cbb3 2 protons periplasm | Dioxygen [cytoplasm] + 4 Ferrocytochrome_c [cytoplasm] + 6 proton H [cytoplasm] -> 2 H2O [cytoplasm] + 2 proton H [periplasm] + 4 Ferricytochrome_c [cytoplasm] | several | - | RSc1278 and RSc1276 and RSc1279 and RSc1277 | -
THD2pp: NAD P transhydrogenase periplasm | NADP+ [cytoplasm] + Nicotinamide adenine dinucleotide reduced [cytoplasm] + 2 proton H [periplasm] -> NAD+ [cytoplasm] + Nicotinamide adenine dinucleotide phosphate reduced [cytoplasm] + 2 proton H [cytoplasm] | several | 1.6.1.1 | RSc2730 and RSc2733 and RSc2732 | -
NADH5: NADH dehydrogenase ubiquinone 8 | proton H + Nicotinamide adenine dinucleotide reduced + Ubiquinone_8 -> NAD+ + Ubiquinol_8 | cytoplasm | - | RSc2229 or RSc0087 | -
CYTBDpp: cytochrome oxidase bd ubiquinol 8 2 protons periplasm | Ubiquinol_8 [cytoplasm] + 0.5 Dioxygen [cytoplasm] + 2 proton H [cytoplasm] -> H2O [cytoplasm] + 2 proton H [periplasm] + Ubiquinone_8 [cytoplasm] | several | - | (RSp1206 and RSp1207) or (RSp1243 and RSp1242) | -
ATPS4rpp: ATP synthase four protons for one ATP periplasm | Phosphate [cytoplasm] + 4 proton H [periplasm] + ADP [cytoplasm] -> H2O [cytoplasm] + 3 proton H [cytoplasm] + ATP [cytoplasm] | several | 3.6.3.14 | RSc3318 and RSc3322 and RSc3316 and RSc3319 and RSc3323 and RSc3320 and RSc3317 and RSc3321 | -
NO3R1pp: Nitrate reductase Ubiquinol 8 periplasm | Nitrate [cytoplasm] + Ubiquinol_8 [cytoplasm] + 2 proton H [cytoplasm] -> H2O [cytoplasm] + 2 proton H [periplasm] + Nitrite [cytoplasm] + Ubiquinone_8 [cytoplasm] | several | - | RSp0974 and RSp0975 and RSp0976 and RSp0977 | -
TRDR: thioredoxin reductase NADPH | proton H + Nicotinamide adenine dinucleotide phosphate reduced + Oxidized_thioredoxin -> NADP+ + Reduced_thioredoxin | cytoplasm | 1.6.4.5, 1.8.1.9 | (RSc2342 and RSc0779) or (RSc1139 and RSc2638) or (RSc1188 and RSc2342) or (RSc1139 and RSc0067) or (RSc2342 and RSc0067) or (RSc2342 and RSc2638) or (RSc1139 and RSc0779) or (RSc1139 and RSc1188) | -
NADH16pp: NADH dehydrogenase ubiquinone 8 3 protons periplasm | Nicotinamide adenine dinucleotide reduced [cytoplasm] + Ubiquinone_8 [cytoplasm] + 4 proton H [cytoplasm] -> NAD+ [cytoplasm] + Ubiquinol_8 [cytoplasm] + 3 proton H [periplasm] | several | 1.6.5.3 | RSc2054 and RSc2057 and RSc2062 and RSc2061 and RSc2051 and RSc2060 and RSc2059 and RSc2056 and RSc2053 and RSc2049 and RSc2055 and RSc2058 and RSc2052 and RSc2050 | -
CYTBO3_4pp: cytochrome oxidase bo3 ubiquinol 8 4 protons periplasm | Ubiquinol_8 [cytoplasm] + 0.5 Dioxygen [cytoplasm] + 4 proton H [cytoplasm] -> H2O [cytoplasm] + 4 proton H [periplasm] + Ubiquinone_8 [cytoplasm] | several | - | (RSc1858 and RSc1861 and RSc1859 and RSc1860) or (RSc2917 and RSc2915 and RSc2916 and RSc2914) | -
ETFDH: Electron transferring flavoprotein dehydrogenase | Electron transfer flavoprotein reduced + Ubiquinone_8 -> Ubiquinol_8 + Electron transfer flavoprotein oxidized | cytoplasm | - | (RSc1567 and RSp0060 and RSp0061) or (RSc1567 and RSc0924 and RSc0923) | -